Synthesis and degradation of ketone bodies in Lysinibacillus sphaericus (strain C3-41)
Subsystem of Path2Models BMID000000141813, a genome-scale metabolic model of Lysinibacillus sphaericus (strain C3-41). It holds 4 reactions and 8 genes.
The model assigns no subsystems; reactions are grouped by the KEGG pathway of their KEGG reaction, so a group may be only a fragment of its pathway. Arrows are two-way because the pipeline did not curate directions.

1. (R)-3-Hydroxybutanoate:NAD+ oxidoreductase (MNXR943_i), EC 1.1.1.30
   (R)-3-hydroxybutanoate + NAD(+) ⇌ H(+) + NADH(2-) + acetoacetate  (intracellular)
   Genes: Bsph_1310 or MetaCyc_GJEL_1356_MONOMER

2. (S)-3-hydroxy-3-methylglutaryl-CoA acetoacetate-lyase (acetyl-CoA-forming) (MNXR2984_i), EC 4.1.3.4
   acetoacetate + acetyl-CoA(4-) ⇌ (3S)-3-hydroxy-3-methylglutaryl-CoA(5-)  (intracellular)
   Genes: Bsph_0901 or MetaCyc_GJEL_950_MONOMER

3. succinyl-CoA:acetoacetate CoA-transferase (MNXR3946_i), EC 2.8.3.5
   acetoacetate + succinyl-CoA(5-) ⇌ acetoacetyl-CoA(4-) + succinate(2-)  (intracellular)
   Genes: Bsph_0799 or Bsph_0800

4. Acetyl-CoA:acetyl-CoA C-acetyltransferase (MNXR341_i), EC 2.3.1.16, 2.3.1.9
   CoA + acetoacetyl-CoA(4-) ⇌ 2 acetyl-CoA(4-)  (intracellular)
   Genes: Bsph_0971 or Bsph_1701

Genes: Bsph_0971, Bsph_1701, Bsph_0901, MetaCyc_GJEL_950_MONOMER, Bsph_1310, MetaCyc_GJEL_1356_MONOMER, Bsph_0799, Bsph_0800